Organism: Stenotrophomonas maltophilia R551-3
Category: Metabolite Pathway / Metabolic
Propagated by homology from SMP0001017

## Description
Phospholipids are membrane components in E. coli. The major phospholipids of E. coli are phosphatidylethanolamine, phosphatidylglycerol, and cardiolipin. All phospholipids contain sn-glycerol-3-phosphate esterified with fatty acids at the sn-1 and sn-2 positions. The reaction starts from a glycerone phosphate (dihydroxyacetone phosphate) produced in glycolysis. The glycerone phosphate is transformed into an sn-glycerol 3-phosphate (glycerol 3 phosphate) by NADPH-driven glycerol-3-phosphate dehydrogenase. sn-Glycerol 3-phosphate is transformed to a 1-acyl-sn-glycerol 3-phosphate (lysophosphatidic acid). This can be achieved by an sn-glycerol-3-phosphate acyltransferase that interacts either with a long-chain acyl-CoA or with an acyl-[acp]. The 1-acyl-sn-glycerol 3-phosphate is transformed into a 1,2-diacyl-sn-glycerol 3-phosphate (phosphatidic acid) through a 1-acylglycerol-3-phosphate O-acyltransferase. This compound is then converted into a CPD-diacylglycerol through a CTP phosphatidate cytididyltransferase. CPD-diacylglycerol can be transformed either into an L-1-phosphatidylserine or an L-1-phosphatidylglycerol-phosphate through a phosphatidylserine synthase or a phosphatidylglycerophosphate synthase, respectively. The L-1-phosphatidylserine transforms into L-1-phosphatidylethanolamine through a phosphatidylserine decarboxylase. On the other hand, L-1-phosphatidylglycerol-phosphate gets transformed into an L-1-phosphatidyl-glycerol through a phosphatidylglycerophosphatase. These 2 products combine to produce a cardiolipin and an ethanolamine. The L-1 phosphatidyl-glycerol can also interact with cardiolipin synthase resulting in a glycerol and a cardiolipin.

Pathway: Phospholipid Biosynthesis (SMP0454313)